A KEGG organism pathway
Organism: Citrobacter sp. CFNIH10 (Prokaryotes > Bacteria > Enterobacteria > Citrobacter)
Derived from the reference map by orthology, which does not show that the pathway is active here.

## Reaction sequence 1
(1) D-Glucuronate <=> D-Fructuronate (R01482, EC 5.3.1.12). Catalysed by glucuronate isomerase: C2U53_06170.
(2) D-Fructuronate <=> D-Mannonate. D-Mannonate + NAD+ <=> D-Fructuronate + NADH + H+ (R02454, EC 1.1.1.57). Catalysed by fructuronate reductase: C2U53_21925.
(3) D-Mannonate <=> 2-Dehydro-3-deoxy-D-gluconate. D-Mannonate <=> 2-Dehydro-3-deoxy-D-gluconate + H2O (R05606, EC 4.2.1.8). Catalysed by mannonate dehydratase: uxuA (C2U53_26835); mannonate dehydratase: C2U53_21915.
(4) 2-Dehydro-3-deoxy-D-gluconate <=> 2-Dehydro-3-deoxy-6-phospho-D-gluconate. ATP + 2-Dehydro-3-deoxy-D-gluconate <=> ADP + 2-Dehydro-3-deoxy-6-phospho-D-gluconate (R01541, EC 2.7.1.45). Catalysed by 2-dehydro-3-deoxygluconokinase: C2U53_08485, C2U53_08660.
(5) 2-Dehydro-3-deoxy-6-phospho-D-gluconate <=> Pyruvate + D-Glyceraldehyde 3-phosphate. 2-Dehydro-3-deoxy-6-phospho-D-gluconate <=> D-Glyceraldehyde 3-phosphate + Pyruvate (R05605, EC 4.1.2.14). Catalysed by 2-dehydro-3-deoxyphosphogluconate aldolase / (4S)-4-hydroxy-2-oxoglutarate aldolase: C2U53_24330; 2-dehydro-3-deoxy-phosphogluconate aldolase: C2U53_09380.

## Reaction sequence 2
(1) D-Galacturonate <=> D-Tagaturonate (R01983, EC 5.3.1.12). Catalysed by glucuronate isomerase: C2U53_06170.
(2) D-Tagaturonate => D-Altronate. D-Altronate + NAD+ <=> D-Tagaturonate + NADH + H+ (R02555, EC 1.1.1.58). Catalysed by tagaturonate reductase: C2U53_22075.
(3) D-Altronate => 2-Dehydro-3-deoxy-D-gluconate. D-Altronate <=> 2-Dehydro-3-deoxy-D-gluconate + H2O (R01540, EC 4.2.1.7). Catalysed by altronate hydrolase: C2U53_06165.
(4) 2-Dehydro-3-deoxy-D-gluconate <=> 2-Dehydro-3-deoxy-6-phospho-D-gluconate. Reaction R01541 (C2U53_08485, C2U53_08660), as in step 4 of reaction sequence 1.
(5) 2-Dehydro-3-deoxy-6-phospho-D-gluconate <=> Pyruvate + D-Glyceraldehyde 3-phosphate. Reaction R05605 (C2U53_24330, C2U53_09380), as in step 5 of reaction sequence 1.

## Further reactions
UDP-glucose <=> UDP-glucuronate. UDP-glucose + H2O + 2 NAD+ <=> UDP-glucuronate + 2 NADH + 2 H+ (R00286, EC 1.1.1.22). Catalysed by UDPglucose 6-dehydrogenase: C2U53_26205.
beta-D-Glucuronoside => D-Glucuronate. H2O + beta-D-Glucuronoside <=> D-Glucuronate + Alcohol (R01478, EC 3.2.1.31). Catalysed by beta-glucuronidase: C2U53_05810.
D-Xylulose <=> D-Xylulose 5-phosphate. ATP + D-Xylulose <=> ADP + D-Xylulose 5-phosphate (R01639, EC 2.7.1.17). Catalysed by xylulokinase: C2U53_08725.
Pectin => Pectate. Pectin + n H2O <=> n Methanol + Pectate (R02362, EC 3.1.1.11). Catalysed by pectinesterase: C2U53_17475.
D-Glucose 1-phosphate => UDP-glucose. UTP + D-Glucose 1-phosphate <=> Diphosphate + UDP-glucose (R00289, EC 2.7.7.9). Catalysed by UTP--glucose-1-phosphate uridylyltransferase: C2U53_26240, galU (C2U53_23320).
3-Dehydro-L-gulonate => 3-Dehydro-L-gulonate 6-phosphate. 3-Dehydro-L-gulonate + ATP <=> 3-Dehydro-L-gulonate 6-phosphate + ADP (R07127, EC 2.7.1.53). Catalysed by L-xylulokinase: C2U53_11145.
L-Xylulose <=> L-Xylulose 5-phosphate. ATP + L-Xylulose <=> ADP + L-Xylulose 5-phosphate (R01901, EC 2.7.1.53). Catalysed by L-xylulokinase: C2U53_11145.
L-Xylulose <=> L-Xylulose 1-phosphate. ATP + L-Xylulose <=> ADP + L-Xylulose 1-phosphate (R01902, EC 2.7.1.5). Catalysed by rhamnulokinase: C2U53_10795.
L-Xylulose 1-phosphate <=> Glycerone phosphate + Glycolaldehyde (R01785, EC 4.1.2.19). Catalysed by rhamnulose-1-phosphate aldolase: C2U53_10785.
D-Xylonate <=> 2-Dehydro-3-deoxy-D-xylonate. D-Xylonate <=> 2-Dehydro-3-deoxy-D-xylonate + H2O (R02429, EC 4.2.1.82). Catalysed by xylonate dehydratase: C2U53_13445, C2U53_19640.
2-Dehydro-3-deoxy-D-xylonate <=> Pyruvate. 2-Dehydro-3-deoxy-D-xylonate <=> Pyruvate + Glycolaldehyde (R01782, EC 4.1.2.28). Catalysed by 2-dehydro-3-deoxy-D-pentonate aldolase: C2U53_07840, C2U53_10825, C2U53_19645.
D-Xylose <=> D-Xylulose (R01432, EC 5.3.1.5). Catalysed by xylose isomerase: xylA (C2U53_08730).
5-Dehydro-4-deoxy-D-glucuronate <=> (4S)-4,6-Dihydroxy-2,5-dioxohexanoate (R04383, EC 5.3.1.17). Catalysed by 4-deoxy-L-threo-5-hexosulose-uronate ketol-isomerase: C2U53_14525.
4-Deoxy-L-threo-hex-4-enopyranuronate <=> 5-Dehydro-4-deoxy-D-glucuronate (R13196, EC 4.2.99.25). Catalysed by unsaturated pyranuronate lyase: C2U53_14535.
2-Dehydro-3-deoxy-D-gluconate <=> (4S)-4,6-Dihydroxy-2,5-dioxohexanoate. 2-Dehydro-3-deoxy-D-gluconate + NAD+ <=> (4S)-4,6-Dihydroxy-2,5-dioxohexanoate + NADH + H+ (R01542, EC 1.1.1.127). Catalysed by 2-dehydro-3-deoxy-D-gluconate 5-dehydrogenase: kduD (C2U53_14530), kduD (C2U53_21085).
D-Ribulose 5-phosphate <=> D-Xylulose 5-phosphate (R01529, EC 5.1.3.1). Catalysed by ribulose-phosphate 3-epimerase: C2U53_07535, C2U53_13395.
D-Arabinose <=> D-Ribulose (R01577, EC 5.3.1.3). Catalysed by L-fucose/D-arabinose isomerase: fucI (C2U53_14760).
D-Ribulose <=> D-Ribulose 5-phosphate. ATP + D-Ribulose <=> ADP + D-Ribulose 5-phosphate (R01526, EC 2.7.1.16, 2.7.1.47). Catalysed by L-ribulokinase: araB (C2U53_04565); D-ribulokinase: C2U53_29020.
D-Ribulose => D-Ribulose 1-phosphate. ATP + D-Ribulose <=> ADP + D-Ribulose 1-phosphate (R12695, EC 2.7.1.51). Catalysed by L-fuculokinase: C2U53_14755.
D-Ribulose 1-phosphate <=> Glycerone phosphate + Glycolaldehyde (R12696, EC 4.1.2.17). Catalysed by L-fuculose-phosphate aldolase: fucA (C2U53_14785).
L-Arabinose <=> L-Ribulose (R01761, EC 5.3.1.4). Catalysed by L-arabinose isomerase: C2U53_04570.
L-Ribulose <=> L-Ribulose 5-phosphate. ATP + L-Ribulose <=> ADP + L-Ribulose 5-phosphate (R02439, EC 2.7.1.16). Catalysed by L-ribulokinase: araB.
L-Ribulose 5-phosphate <=> L-Xylulose 5-phosphate (R03244, EC 5.1.3.22). Catalysed by L-ribulose-5-phosphate 3-epimerase: C2U53_11140.
L-Ribulose 5-phosphate <=> D-Xylulose 5-phosphate (R05850, EC 5.1.3.4). Catalysed by L-ribulose-5-phosphate 4-epimerase: araD (C2U53_04575), araD (C2U53_11110).

Name of this pathway: Pentose and glucuronate interconversions - Citrobacter sp. CFNIH10
KEGG pathway cir00040
Class: Metabolism > Carbohydrate metabolism

## Modules complete in this genome
Glucuronate degradation, glucuronate => pyruvate + glyceraldehyde-3P (M00061)
Galacturonate degradation, bacteria, galacturonate => pyruvate + glyceraldehyde-3P (M00631)
